lane121s003980_megahit (franciscozorrilla/soil_auxo): Glyoxylate and dicarboxylate metabolism
Organism: an organism or community that the file does not name
3 reactions and 3 genes.
The model file names no subsystems; reactions are grouped by the subsystem or pathway that their identifiers have in BiGG, VMH, KEGG or MetaCyc, so a group may be only a fragment of its pathway.

reaction | equation | compartment | EC | gene rule | PMID
Glycolate oxidase | Glycolate + O2 => Glyoxylate + Hydrogen peroxide | cytosol | 1.1.3.15 | k141_128_flag_0_multi_240_9087_len_31678_17 | -
Glyoxylate oxidase | Glyoxylate + H2O + NAD+ => 2 H+ + NADH + Oxalate | cytosol | - | k141_109_flag_0_multi_231_9899_len_274017_163 | -
Glycine oxidase | Glycine + H2O + O2 => Glyoxylate + Hydrogen peroxide + Ammonium | cytosol | 1.4.3.19, 1.4.3.3 | k141_153_flag_0_multi_238_0651_len_249358_10 | -

Genes: k141_109_flag_0_multi_231_9899_len_274017_163, k141_128_flag_0_multi_240_9087_len_31678_17, k141_153_flag_0_multi_238_0651_len_249358_10